One subsystem of Sporosarcina_sp_MAG_01_testmultiplegenomes (TheMEMOLab/SalmonMicrobialGenomeAtlas_SMGA), a genome-scale metabolic model of an organism or community that the file does not name: 18 reactions and 2 genes.

1. Hydrolysis of L-alanyl-L-aspartate
   L-alanyl-L-aspartate + H2O <=> L-alanine + L-aspartate  (cytosol)
   Genes: Sporosarcina_sp._MAG_01__testmultiplegenomes.RAST.CDS.1143 or Sporosarcina_sp._MAG_01__testmultiplegenomes.RAST.CDS.1901

2. Hydrolysis of L-alanyl-L-glutamine
   L-alanyl-L-glutamine + H2O <=> L-alanine + L-glutamine  (cytosol)
   Genes: Sporosarcina_sp._MAG_01__testmultiplegenomes.RAST.CDS.1143 or Sporosarcina_sp._MAG_01__testmultiplegenomes.RAST.CDS.1901

3. Hydrolysis of L-alanyl-L-glutamate
   L-alanyl-L-glutamate + H2O <=> L-alanine + L-glutamate  (cytosol)
   Genes: Sporosarcina_sp._MAG_01__testmultiplegenomes.RAST.CDS.1143 or Sporosarcina_sp._MAG_01__testmultiplegenomes.RAST.CDS.1901

4. Hydrolysis of L-alanylglycine
   L-alanylglycine + H2O <=> L-alanine + Glycine  (cytosol)
   Genes: Sporosarcina_sp._MAG_01__testmultiplegenomes.RAST.CDS.1143 or Sporosarcina_sp._MAG_01__testmultiplegenomes.RAST.CDS.1901

5. Hydrolysis of L-alanyl-L-histidine
   L-alanyl-L-histidine + H2O <=> L-alanine + L-histidine  (cytosol)
   Genes: Sporosarcina_sp._MAG_01__testmultiplegenomes.RAST.CDS.1143 or Sporosarcina_sp._MAG_01__testmultiplegenomes.RAST.CDS.1901

6. Hydrolysis of L-alanyl-L-leucine
   L-alanyl-L-leucine + H2O <=> L-alanine + L-leucine  (cytosol)
   Genes: Sporosarcina_sp._MAG_01__testmultiplegenomes.RAST.CDS.1143 or Sporosarcina_sp._MAG_01__testmultiplegenomes.RAST.CDS.1901

7. Hydrolysis of L-alanyl-L-threonine
   L-alanyl-L-threonine + H2O <=> L-alanine + L-threonine  (cytosol)
   Genes: Sporosarcina_sp._MAG_01__testmultiplegenomes.RAST.CDS.1143 or Sporosarcina_sp._MAG_01__testmultiplegenomes.RAST.CDS.1901

8. Hydrolysis of L-methionyl-L-alanine
   H2O + L-methionyl-L-alanine <=> L-alanine + L-methionine  (cytosol)
   Genes: Sporosarcina_sp._MAG_01__testmultiplegenomes.RAST.CDS.1143 or Sporosarcina_sp._MAG_01__testmultiplegenomes.RAST.CDS.1901

9. Hydrolysis of Glycyl-L-methionine
   Glycyl-L-methionine + H2O <=> Glycine + L-methionine  (cytosol)
   Genes: Sporosarcina_sp._MAG_01__testmultiplegenomes.RAST.CDS.1143 or Sporosarcina_sp._MAG_01__testmultiplegenomes.RAST.CDS.1901

10. Hydrolysis of Glycyl-L-asparagine
   Glycyl-L-asparagine + H2O <=> L-asparagine + Glycine  (cytosol)
   Genes: Sporosarcina_sp._MAG_01__testmultiplegenomes.RAST.CDS.1143 or Sporosarcina_sp._MAG_01__testmultiplegenomes.RAST.CDS.1901

11. Hydrolysis of Glycyl-L-aspartate
   Glycyl-L-aspartate + H2O <=> L-aspartate + Glycine  (cytosol)
   Genes: Sporosarcina_sp._MAG_01__testmultiplegenomes.RAST.CDS.1143 or Sporosarcina_sp._MAG_01__testmultiplegenomes.RAST.CDS.1901

12. Hydrolysis of Glycyl-L-glutamine
   Glycyl-L-glutamine + H2O <=> L-glutamine + Glycine  (cytosol)
   Genes: Sporosarcina_sp._MAG_01__testmultiplegenomes.RAST.CDS.1143 or Sporosarcina_sp._MAG_01__testmultiplegenomes.RAST.CDS.1901

13. Hydrolysis of Glycyl-L-glutamate
   Glycyl-L-glutamate + H2O <=> L-glutamate + Glycine  (cytosol)
   Genes: Sporosarcina_sp._MAG_01__testmultiplegenomes.RAST.CDS.1143 or Sporosarcina_sp._MAG_01__testmultiplegenomes.RAST.CDS.1901

14. Hydrolysis of Glycylleucine, EC 3.4.11.2
   Glycylleucine + H2O <=> Glycine + L-leucine  (cytosol)
   Genes: Sporosarcina_sp._MAG_01__testmultiplegenomes.RAST.CDS.1143 or Sporosarcina_sp._MAG_01__testmultiplegenomes.RAST.CDS.1901

15. Hydrolysis of Glycylphenylalanine, EC 3.4.11.2, 3.4.13
   Glycylphenylalanine + H2O <=> Glycine + L-phenylalanine  (cytosol)
   Genes: Sporosarcina_sp._MAG_01__testmultiplegenomes.RAST.CDS.1143 or Sporosarcina_sp._MAG_01__testmultiplegenomes.RAST.CDS.1901

16. Hydrolysis of Prolylglycine, EC 3.4.13.18
   Glycylproline + H2O <=> Glycine + L-proline  (cytosol)
   Genes: Sporosarcina_sp._MAG_01__testmultiplegenomes.RAST.CDS.1143 or Sporosarcina_sp._MAG_01__testmultiplegenomes.RAST.CDS.1901

17. Hydrolysis of Glycyl-L-tyrosine
   Glycyl-L-tyrosine + H2O <=> Glycine + L-tyrosine  (cytosol)
   Genes: Sporosarcina_sp._MAG_01__testmultiplegenomes.RAST.CDS.1143 or Sporosarcina_sp._MAG_01__testmultiplegenomes.RAST.CDS.1901

18. Gly-Cys aminopeptidase
   Gly-Cys + H2O => L-cysteine + Glycine  (cytosol)
   Genes: Sporosarcina_sp._MAG_01__testmultiplegenomes.RAST.CDS.1143 or Sporosarcina_sp._MAG_01__testmultiplegenomes.RAST.CDS.1901

Genes: Sporosarcina_sp._MAG_01__testmultiplegenomes.RAST.CDS.1143, Sporosarcina_sp._MAG_01__testmultiplegenomes.RAST.CDS.1901

Subsystem: Peptide metabolism